Gut microbiome atlas model msp_0986: Methane metabolism
Organism: Coprococcus catus (metagenomic species pangenome msp_0986)
5 reactions.
The model file names no subsystems; reactions are grouped by the subsystem or pathway that their identifiers have in BiGG, VMH, KEGG or MetaCyc, so a group may be only a fragment of its pathway.

1. Hydrogen:(acceptor) oxidoreductase (rxn06299), EC 1.12.98.1
   Coenzyme F420 + H2 → Reduced coenzyme F420  (cytosol)

2. rxn07849, EC 1.2.99.5
   H2O + Formylmethanofuran ⇌ Formate + Methanofuran  (cytosol)

3. ATP:D-fructose-6-phosphate 1-phosphotransferase (rxn00545), EC 2.7.1.11
   ATP + D-fructose-6-phosphate → ADP + D-fructose-1,6-bisphosphate  (cytosol)

4. D-Fructose-1,6-bisphosphate 1-phosphohydrolase (rxn00549), EC 3.1.3.11
   H2O + D-fructose-1,6-bisphosphate → Phosphate + H+ + D-fructose-6-phosphate  (cytosol)

5. D-Fructose-1,6-bisphosphate D-glyceraldehyde-3-phosphate-lyase (rxn00786), EC 4.1.2.13
   D-fructose-1,6-bisphosphate ⇌ Glycerone-phosphate + Glyceraldehyde3-phosphate  (cytosol)